One subsystem of blankName (saracardoso/Metabolic_Models), a genome-scale metabolic model of Homo sapiens: 24 reactions and 13 genes.

1. MAR05151
   1827 ATP + 13 glycyl-tRNA(gly) + 1828 H2O + 63 L-alanyl-tRNA(ala) + 27 L-arginyl-tRNA(arg) + 17 L-asparaginyl-tRNA(asn) + 36 L-aspartyl-tRNA(asp) + 35 L-cysteinyl-tRNA(cys) + 20 L-glutaminyl-tRNA(gln) + 62 L-glutamyl-tRNA(glu) + 16 L-histidyl-tRNA(his) + 9 L-isoleucyl-tRNA(ile) + 64 L-leucyl-tRNA(leu) + 60 L-lysyl-tRNA(lys) + 7 L-methionyl-tRNA(met) + 35 L-phenylalanyl-tRNA(phe) + 24 L-prolyl-tRNA(pro) + 28 L-seryl-tRNA(ser) + 29 L-threonyl-tRNA(thr) + 2 L-tryptophanyl-tRNA(trp) + 19 L-tyrosyl-tRNA(tyr) + 43 L-valyl-tRNA(val) => 1827 ADP + albumin + 2425 H+ + 1827 Pi + 63 tRNA(ala) + 27 tRNA(arg) + 17 tRNA(asn) + 36 tRNA(asp) + 35 tRNA(cys) + 20 tRNA(gln) + 62 tRNA(glu) + 13 tRNA(gly) + 16 tRNA(his) + 9 tRNA(ile) + 64 tRNA(leu) + 60 tRNA(lys) + 7 tRNA(met) + 35 tRNA(phe) + 24 tRNA(pro) + 28 tRNA(ser) + 29 tRNA(thr) + 2 tRNA(trp) + 19 tRNA(tyr) + 43 tRNA(val)  (cytosol)
   Genes: ALB Closed in the default model.

2. MAR05152
   1269 ATP + 16 glycyl-tRNA(gly) + 1270 H2O + 34 L-alanyl-tRNA(ala) + 16 L-arginyl-tRNA(arg) + 19 L-asparaginyl-tRNA(asn) + 25 L-aspartyl-tRNA(asp) + 3 L-cysteinyl-tRNA(cys) + 17 L-glutaminyl-tRNA(gln) + 29 L-glutamyl-tRNA(glu) + 9 L-histidyl-tRNA(his) + 20 L-isoleucyl-tRNA(ile) + 59 L-leucyl-tRNA(leu) + 26 L-lysyl-tRNA(lys) + 14 L-methionyl-tRNA(met) + 25 L-phenylalanyl-tRNA(phe) + 16 L-prolyl-tRNA(pro) + 30 L-seryl-tRNA(ser) + 29 L-threonyl-tRNA(thr) + 3 L-tryptophanyl-tRNA(trp) + 9 L-tyrosyl-tRNA(tyr) + 24 L-valyl-tRNA(val) => 1269 ADP + antichymotrypsin + 1680 H+ + 1269 Pi + 34 tRNA(ala) + 16 tRNA(arg) + 19 tRNA(asn) + 25 tRNA(asp) + 3 tRNA(cys) + 17 tRNA(gln) + 29 tRNA(glu) + 16 tRNA(gly) + 9 tRNA(his) + 20 tRNA(ile) + 59 tRNA(leu) + 26 tRNA(lys) + 14 tRNA(met) + 25 tRNA(phe) + 16 tRNA(pro) + 30 tRNA(ser) + 29 tRNA(thr) + 3 tRNA(trp) + 9 tRNA(tyr) + 24 tRNA(val)  (cytosol)
   Genes: SERPINA3 Closed in the default model.

3. MAR05153
   1254 ATP + 24 glycyl-tRNA(gly) + 1255 H2O + 26 L-alanyl-tRNA(ala) + 7 L-arginyl-tRNA(arg) + 19 L-asparaginyl-tRNA(asn) + 24 L-aspartyl-tRNA(asp) + 3 L-cysteinyl-tRNA(cys) + 18 L-glutaminyl-tRNA(gln) + 32 L-glutamyl-tRNA(glu) + 13 L-histidyl-tRNA(his) + 20 L-isoleucyl-tRNA(ile) + 51 L-leucyl-tRNA(leu) + 34 L-lysyl-tRNA(lys) + 10 L-methionyl-tRNA(met) + 27 L-phenylalanyl-tRNA(phe) + 19 L-prolyl-tRNA(pro) + 25 L-seryl-tRNA(ser) + 30 L-threonyl-tRNA(thr) + 3 L-tryptophanyl-tRNA(trp) + 6 L-tyrosyl-tRNA(tyr) + 27 L-valyl-tRNA(val) => 1254 ADP + antitrypsin + 1657 H+ + 1254 Pi + 26 tRNA(ala) + 7 tRNA(arg) + 19 tRNA(asn) + 24 tRNA(asp) + 3 tRNA(cys) + 18 tRNA(gln) + 32 tRNA(glu) + 24 tRNA(gly) + 13 tRNA(his) + 20 tRNA(ile) + 51 tRNA(leu) + 34 tRNA(lys) + 10 tRNA(met) + 27 tRNA(phe) + 19 tRNA(pro) + 25 tRNA(ser) + 30 tRNA(thr) + 3 tRNA(trp) + 6 tRNA(tyr) + 27 tRNA(val)  (cytosol)
   Genes: SERPINA1

4. MAR05154
   13683 ATP + 207 glycyl-tRNA(gly) + 13684 H2O + 275 L-alanyl-tRNA(ala) + 150 L-arginyl-tRNA(arg) + 247 L-asparaginyl-tRNA(asn) + 233 L-aspartyl-tRNA(asp) + 25 L-cysteinyl-tRNA(cys) + 230 L-glutaminyl-tRNA(gln) + 298 L-glutamyl-tRNA(glu) + 115 L-histidyl-tRNA(his) + 285 L-isoleucyl-tRNA(ile) + 533 L-leucyl-tRNA(leu) + 357 L-lysyl-tRNA(lys) + 79 L-methionyl-tRNA(met) + 224 L-phenylalanyl-tRNA(phe) + 171 L-prolyl-tRNA(pro) + 392 L-seryl-tRNA(ser) + 300 L-threonyl-tRNA(thr) + 37 L-tryptophanyl-tRNA(trp) + 151 L-tyrosyl-tRNA(tyr) + 252 L-valyl-tRNA(val) => 13683 ADP + apoB100 + 18220 H+ + 13683 Pi + 275 tRNA(ala) + 150 tRNA(arg) + 247 tRNA(asn) + 233 tRNA(asp) + 25 tRNA(cys) + 230 tRNA(gln) + 298 tRNA(glu) + 207 tRNA(gly) + 115 tRNA(his) + 285 tRNA(ile) + 533 tRNA(leu) + 357 tRNA(lys) + 79 tRNA(met) + 224 tRNA(phe) + 171 tRNA(pro) + 392 tRNA(ser) + 300 tRNA(thr) + 37 tRNA(trp) + 151 tRNA(tyr) + 252 tRNA(val)  (cytosol)
   Genes: APOB Closed in the default model.

5. MAR05155
   372 ATP + 6 glycyl-tRNA(gly) + 373 H2O + 11 L-alanyl-tRNA(ala) + 9 L-arginyl-tRNA(arg) + L-asparaginyl-tRNA(asn) + 8 L-aspartyl-tRNA(asp) + 2 L-cysteinyl-tRNA(cys) + 7 L-glutaminyl-tRNA(gln) + 5 L-glutamyl-tRNA(glu) + L-histidyl-tRNA(his) + 4 L-isoleucyl-tRNA(ile) + 20 L-leucyl-tRNA(leu) + 4 L-lysyl-tRNA(lys) + 5 L-methionyl-tRNA(met) + 3 L-phenylalanyl-tRNA(phe) + 9 L-prolyl-tRNA(pro) + 8 L-seryl-tRNA(ser) + 6 L-threonyl-tRNA(thr) + 4 L-tyrosyl-tRNA(tyr) + 11 L-valyl-tRNA(val) => 372 ADP + apo-[ACP] + 496 H+ + 372 Pi + 11 tRNA(ala) + 9 tRNA(arg) + tRNA(asn) + 8 tRNA(asp) + 2 tRNA(cys) + 7 tRNA(gln) + 5 tRNA(glu) + 6 tRNA(gly) + tRNA(his) + 4 tRNA(ile) + 20 tRNA(leu) + 4 tRNA(lys) + 5 tRNA(met) + 3 tRNA(phe) + 9 tRNA(pro) + 8 tRNA(ser) + 6 tRNA(thr) + 4 tRNA(tyr) + 11 tRNA(val)  (cytosol) Closed in the default model.

6. MAR05156
   261 ATP + 3 glycyl-tRNA(gly) + 262 H2O + 3 L-alanyl-tRNA(ala) + L-arginyl-tRNA(arg) + L-asparaginyl-tRNA(asn) + 13 L-aspartyl-tRNA(asp) + L-cysteinyl-tRNA(cys) + 3 L-glutaminyl-tRNA(gln) + 9 L-glutamyl-tRNA(glu) + L-histidyl-tRNA(his) + 8 L-isoleucyl-tRNA(ile) + 10 L-leucyl-tRNA(leu) + 7 L-lysyl-tRNA(lys) + 5 L-methionyl-tRNA(met) + 3 L-phenylalanyl-tRNA(phe) + 5 L-prolyl-tRNA(pro) + 3 L-seryl-tRNA(ser) + L-threonyl-tRNA(thr) + 4 L-tyrosyl-tRNA(tyr) + 6 L-valyl-tRNA(val) => 261 ADP + 334 H+ + mitoApo-[ACP] + 261 Pi + 3 tRNA(ala) + tRNA(arg) + tRNA(asn) + 13 tRNA(asp) + tRNA(cys) + 3 tRNA(gln) + 9 tRNA(glu) + 3 tRNA(gly) + tRNA(his) + 8 tRNA(ile) + 10 tRNA(leu) + 7 tRNA(lys) + 5 tRNA(met) + 3 tRNA(phe) + 5 tRNA(pro) + 3 tRNA(ser) + tRNA(thr) + 4 tRNA(tyr) + 6 tRNA(val)  (cytosol) Closed in the default model.

7. MAR05157
   249 ATP + 3 glycyl-tRNA(gly) + 250 H2O + 5 L-alanyl-tRNA(ala) + 4 L-arginyl-tRNA(arg) + L-asparaginyl-tRNA(asn) + 4 L-aspartyl-tRNA(asp) + 3 L-glutaminyl-tRNA(gln) + 8 L-glutamyl-tRNA(glu) + 4 L-isoleucyl-tRNA(ile) + 12 L-leucyl-tRNA(leu) + 9 L-lysyl-tRNA(lys) + 2 L-methionyl-tRNA(met) + 4 L-phenylalanyl-tRNA(phe) + 4 L-prolyl-tRNA(pro) + 9 L-seryl-tRNA(ser) + 3 L-threonyl-tRNA(thr) + L-tryptophanyl-tRNA(trp) + 7 L-valyl-tRNA(val) => 249 ADP + apoC1 + 333 H+ + 249 Pi + 5 tRNA(ala) + 4 tRNA(arg) + tRNA(asn) + 4 tRNA(asp) + 3 tRNA(gln) + 8 tRNA(glu) + 3 tRNA(gly) + 4 tRNA(ile) + 12 tRNA(leu) + 9 tRNA(lys) + 2 tRNA(met) + 4 tRNA(phe) + 4 tRNA(pro) + 9 tRNA(ser) + 3 tRNA(thr) + tRNA(trp) + 7 tRNA(val)  (cytosol)
   Genes: APOC1

8. MAR05158
   303 ATP + 5 glycyl-tRNA(gly) + 304 H2O + 7 L-alanyl-tRNA(ala) + 2 L-arginyl-tRNA(arg) + L-asparaginyl-tRNA(asn) + 4 L-aspartyl-tRNA(asp) + 8 L-glutaminyl-tRNA(gln) + 8 L-glutamyl-tRNA(glu) + L-isoleucyl-tRNA(ile) + 15 L-leucyl-tRNA(leu) + 6 L-lysyl-tRNA(lys) + 3 L-methionyl-tRNA(met) + 4 L-phenylalanyl-tRNA(phe) + 5 L-prolyl-tRNA(pro) + 9 L-seryl-tRNA(ser) + 10 L-threonyl-tRNA(thr) + L-tryptophanyl-tRNA(trp) + 5 L-tyrosyl-tRNA(tyr) + 7 L-valyl-tRNA(val) => 303 ADP + apoC2 + 400 H+ + 303 Pi + 7 tRNA(ala) + 2 tRNA(arg) + tRNA(asn) + 4 tRNA(asp) + 8 tRNA(gln) + 8 tRNA(glu) + 5 tRNA(gly) + tRNA(ile) + 15 tRNA(leu) + 6 tRNA(lys) + 3 tRNA(met) + 4 tRNA(phe) + 5 tRNA(pro) + 9 tRNA(ser) + 10 tRNA(thr) + tRNA(trp) + 5 tRNA(tyr) + 7 tRNA(val)  (cytosol)
   Genes: APOC2 Closed in the default model.

9. MAR05159
   297 ATP + 3 glycyl-tRNA(gly) + 298 H2O + 15 L-alanyl-tRNA(ala) + 4 L-arginyl-tRNA(arg) + 7 L-aspartyl-tRNA(asp) + 6 L-glutaminyl-tRNA(gln) + 5 L-glutamyl-tRNA(glu) + L-histidyl-tRNA(his) + 11 L-leucyl-tRNA(leu) + 6 L-lysyl-tRNA(lys) + 3 L-methionyl-tRNA(met) + 4 L-phenylalanyl-tRNA(phe) + 3 L-prolyl-tRNA(pro) + 12 L-seryl-tRNA(ser) + 5 L-threonyl-tRNA(thr) + 3 L-tryptophanyl-tRNA(trp) + 2 L-tyrosyl-tRNA(tyr) + 9 L-valyl-tRNA(val) => 297 ADP + apoC3 + 394 H+ + 297 Pi + 15 tRNA(ala) + 4 tRNA(arg) + 7 tRNA(asp) + 6 tRNA(gln) + 5 tRNA(glu) + 3 tRNA(gly) + tRNA(his) + 11 tRNA(leu) + 6 tRNA(lys) + 3 tRNA(met) + 4 tRNA(phe) + 3 tRNA(pro) + 12 tRNA(ser) + 5 tRNA(thr) + 3 tRNA(trp) + 2 tRNA(tyr) + 9 tRNA(val)  (cytosol)
   Genes: APOC3 Closed in the default model.

10. MAR05160
   8022 ATP + 262 glycyl-tRNA(gly) + 8023 H2O + 134 L-alanyl-tRNA(ala) + 134 L-arginyl-tRNA(arg) + 138 L-asparaginyl-tRNA(asn) + 176 L-aspartyl-tRNA(asp) + 48 L-cysteinyl-tRNA(cys) + 110 L-glutaminyl-tRNA(gln) + 186 L-glutamyl-tRNA(glu) + 62 L-histidyl-tRNA(his) + 104 L-isoleucyl-tRNA(ile) + 166 L-leucyl-tRNA(leu) + 154 L-lysyl-tRNA(lys) + 48 L-methionyl-tRNA(met) + 98 L-phenylalanyl-tRNA(phe) + 114 L-prolyl-tRNA(pro) + 278 L-seryl-tRNA(ser) + 182 L-threonyl-tRNA(thr) + 60 L-tryptophanyl-tRNA(trp) + 98 L-tyrosyl-tRNA(tyr) + 122 L-valyl-tRNA(val) => 8022 ADP + fibrinogen + 10622 H+ + 8022 Pi + 134 tRNA(ala) + 134 tRNA(arg) + 138 tRNA(asn) + 176 tRNA(asp) + 48 tRNA(cys) + 110 tRNA(gln) + 186 tRNA(glu) + 262 tRNA(gly) + 62 tRNA(his) + 104 tRNA(ile) + 166 tRNA(leu) + 154 tRNA(lys) + 48 tRNA(met) + 98 tRNA(phe) + 114 tRNA(pro) + 278 tRNA(ser) + 182 tRNA(thr) + 60 tRNA(trp) + 98 tRNA(tyr) + 122 tRNA(val)  (cytosol)
   Genes: FGA Closed in the default model.

11. MAR05161
   1218 ATP + 31 glycyl-tRNA(gly) + 1219 H2O + 30 L-alanyl-tRNA(ala) + 9 L-arginyl-tRNA(arg) + 21 L-asparaginyl-tRNA(asn) + 25 L-aspartyl-tRNA(asp) + 12 L-cysteinyl-tRNA(cys) + 17 L-glutaminyl-tRNA(gln) + 25 L-glutamyl-tRNA(glu) + 13 L-histidyl-tRNA(his) + 18 L-isoleucyl-tRNA(ile) + 31 L-leucyl-tRNA(leu) + 35 L-lysyl-tRNA(lys) + 5 L-methionyl-tRNA(met) + 8 L-phenylalanyl-tRNA(phe) + 21 L-prolyl-tRNA(pro) + 18 L-seryl-tRNA(ser) + 22 L-threonyl-tRNA(thr) + 8 L-tryptophanyl-tRNA(trp) + 21 L-tyrosyl-tRNA(tyr) + 36 L-valyl-tRNA(val) => 1218 ADP + 1618 H+ + haptoglobin + 1218 Pi + 30 tRNA(ala) + 9 tRNA(arg) + 21 tRNA(asn) + 25 tRNA(asp) + 12 tRNA(cys) + 17 tRNA(gln) + 25 tRNA(glu) + 31 tRNA(gly) + 13 tRNA(his) + 18 tRNA(ile) + 31 tRNA(leu) + 35 tRNA(lys) + 5 tRNA(met) + 8 tRNA(phe) + 21 tRNA(pro) + 18 tRNA(ser) + 22 tRNA(thr) + 8 tRNA(trp) + 21 tRNA(tyr) + 36 tRNA(val)  (cytosol) Closed in the default model.

12. MAR05162
   2430 ATP + 62 glycyl-tRNA(gly) + 2431 H2O + 37 L-alanyl-tRNA(ala) + 42 L-arginyl-tRNA(arg) + 40 L-asparaginyl-tRNA(asn) + 36 L-aspartyl-tRNA(asp) + 48 L-cysteinyl-tRNA(cys) + 31 L-glutaminyl-tRNA(gln) + 56 L-glutamyl-tRNA(glu) + 24 L-histidyl-tRNA(his) + 22 L-isoleucyl-tRNA(ile) + 48 L-leucyl-tRNA(leu) + 49 L-lysyl-tRNA(lys) + 11 L-methionyl-tRNA(met) + 21 L-phenylalanyl-tRNA(phe) + 69 L-prolyl-tRNA(pro) + 56 L-seryl-tRNA(ser) + 61 L-threonyl-tRNA(thr) + 19 L-tryptophanyl-tRNA(trp) + 30 L-tyrosyl-tRNA(tyr) + 48 L-valyl-tRNA(val) => 2430 ADP + 3239 H+ + 2430 Pi + plasminogen + 37 tRNA(ala) + 42 tRNA(arg) + 40 tRNA(asn) + 36 tRNA(asp) + 48 tRNA(cys) + 31 tRNA(gln) + 56 tRNA(glu) + 62 tRNA(gly) + 24 tRNA(his) + 22 tRNA(ile) + 48 tRNA(leu) + 49 tRNA(lys) + 11 tRNA(met) + 21 tRNA(phe) + 69 tRNA(pro) + 56 tRNA(ser) + 61 tRNA(thr) + 19 tRNA(trp) + 30 tRNA(tyr) + 48 tRNA(val)  (cytosol)
   Genes: PLG Closed in the default model.

13. MAR05163
   1866 ATP + 49 glycyl-tRNA(gly) + 1867 H2O + 42 L-alanyl-tRNA(ala) + 44 L-arginyl-tRNA(arg) + 25 L-asparaginyl-tRNA(asn) + 35 L-aspartyl-tRNA(asp) + 26 L-cysteinyl-tRNA(cys) + 26 L-glutaminyl-tRNA(gln) + 51 L-glutamyl-tRNA(glu) + 13 L-histidyl-tRNA(his) + 22 L-isoleucyl-tRNA(ile) + 51 L-leucyl-tRNA(leu) + 29 L-lysyl-tRNA(lys) + 9 L-methionyl-tRNA(met) + 21 L-phenylalanyl-tRNA(phe) + 33 L-prolyl-tRNA(pro) + 38 L-seryl-tRNA(ser) + 36 L-threonyl-tRNA(thr) + 14 L-tryptophanyl-tRNA(trp) + 21 L-tyrosyl-tRNA(tyr) + 37 L-valyl-tRNA(val) => 1866 ADP + 2475 H+ + 1866 Pi + prothrombin + 42 tRNA(ala) + 44 tRNA(arg) + 25 tRNA(asn) + 35 tRNA(asp) + 26 tRNA(cys) + 26 tRNA(gln) + 51 tRNA(glu) + 49 tRNA(gly) + 13 tRNA(his) + 22 tRNA(ile) + 51 tRNA(leu) + 29 tRNA(lys) + 9 tRNA(met) + 21 tRNA(phe) + 33 tRNA(pro) + 38 tRNA(ser) + 36 tRNA(thr) + 14 tRNA(trp) + 21 tRNA(tyr) + 37 tRNA(val)  (cytosol)
   Genes: F2 Closed in the default model.

14. MAR05164
   2094 ATP + 52 glycyl-tRNA(gly) + 2095 H2O + 61 L-alanyl-tRNA(ala) + 27 L-arginyl-tRNA(arg) + 34 L-asparaginyl-tRNA(asn) + 45 L-aspartyl-tRNA(asp) + 40 L-cysteinyl-tRNA(cys) + 17 L-glutaminyl-tRNA(gln) + 42 L-glutamyl-tRNA(glu) + 19 L-histidyl-tRNA(his) + 15 L-isoleucyl-tRNA(ile) + 65 L-leucyl-tRNA(leu) + 58 L-lysyl-tRNA(lys) + 10 L-methionyl-tRNA(met) + 28 L-phenylalanyl-tRNA(phe) + 32 L-prolyl-tRNA(pro) + 41 L-seryl-tRNA(ser) + 30 L-threonyl-tRNA(thr) + 8 L-tryptophanyl-tRNA(trp) + 26 L-tyrosyl-tRNA(tyr) + 48 L-valyl-tRNA(val) => MAM00186c + 2094 ADP + 2790 H+ + 2094 Pi + 61 tRNA(ala) + 27 tRNA(arg) + 34 tRNA(asn) + 45 tRNA(asp) + 40 tRNA(cys) + 17 tRNA(gln) + 42 tRNA(glu) + 52 tRNA(gly) + 19 tRNA(his) + 15 tRNA(ile) + 65 tRNA(leu) + 58 tRNA(lys) + 10 tRNA(met) + 28 tRNA(phe) + 32 tRNA(pro) + 41 tRNA(ser) + 30 tRNA(thr) + 8 tRNA(trp) + 26 tRNA(tyr) + 48 tRNA(val)  (cytosol)
   Genes: TFRC Closed in the default model.

15. MAR05165
   951 ATP + 18 glycyl-tRNA(gly) + 952 H2O + 39 L-alanyl-tRNA(ala) + 34 L-arginyl-tRNA(arg) + L-asparaginyl-tRNA(asn) + 11 L-aspartyl-tRNA(asp) + 2 L-cysteinyl-tRNA(cys) + 32 L-glutaminyl-tRNA(gln) + 40 L-glutamyl-tRNA(glu) + 2 L-histidyl-tRNA(his) + 2 L-isoleucyl-tRNA(ile) + 41 L-leucyl-tRNA(leu) + 13 L-lysyl-tRNA(lys) + 8 L-methionyl-tRNA(met) + 4 L-phenylalanyl-tRNA(phe) + 8 L-prolyl-tRNA(pro) + 14 L-seryl-tRNA(ser) + 12 L-threonyl-tRNA(thr) + 8 L-tryptophanyl-tRNA(trp) + 4 L-tyrosyl-tRNA(tyr) + 24 L-valyl-tRNA(val) => 951 ADP + apoE + 1264 H+ + 951 Pi + 39 tRNA(ala) + 34 tRNA(arg) + tRNA(asn) + 11 tRNA(asp) + 2 tRNA(cys) + 32 tRNA(gln) + 40 tRNA(glu) + 18 tRNA(gly) + 2 tRNA(his) + 2 tRNA(ile) + 41 tRNA(leu) + 13 tRNA(lys) + 8 tRNA(met) + 4 tRNA(phe) + 8 tRNA(pro) + 14 tRNA(ser) + 12 tRNA(thr) + 8 tRNA(trp) + 4 tRNA(tyr) + 24 tRNA(val)  (cytosol)
   Genes: APOE Closed in the default model.

16. MAR05166, EC 3.4.24.19
   801 ATP + 11 glycyl-tRNA(gly) + 802 H2O + 23 L-alanyl-tRNA(ala) + 17 L-arginyl-tRNA(arg) + 5 L-asparaginyl-tRNA(asn) + 16 L-aspartyl-tRNA(asp) + 19 L-glutaminyl-tRNA(gln) + 30 L-glutamyl-tRNA(glu) + 6 L-histidyl-tRNA(his) + 41 L-leucyl-tRNA(leu) + 22 L-lysyl-tRNA(lys) + 4 L-methionyl-tRNA(met) + 8 L-phenylalanyl-tRNA(phe) + 10 L-prolyl-tRNA(pro) + 16 L-seryl-tRNA(ser) + 12 L-threonyl-tRNA(thr) + 5 L-tryptophanyl-tRNA(trp) + 7 L-tyrosyl-tRNA(tyr) + 15 L-valyl-tRNA(val) => 801 ADP + apoA1 + 1061 H+ + 801 Pi + 23 tRNA(ala) + 17 tRNA(arg) + 5 tRNA(asn) + 16 tRNA(asp) + 19 tRNA(gln) + 30 tRNA(glu) + 11 tRNA(gly) + 6 tRNA(his) + 41 tRNA(leu) + 22 tRNA(lys) + 4 tRNA(met) + 8 tRNA(phe) + 10 tRNA(pro) + 16 tRNA(ser) + 12 tRNA(thr) + 5 tRNA(trp) + 7 tRNA(tyr) + 15 tRNA(val)  (cytosol)
   Genes: BMP1 Closed in the default model.

17. MAR05167
   315 ATP + 5 glycyl-tRNA(gly) + 316 H2O + 8 L-alanyl-tRNA(ala) + 3 L-asparaginyl-tRNA(asn) + 7 L-aspartyl-tRNA(asp) + 5 L-cysteinyl-tRNA(cys) + 5 L-glutaminyl-tRNA(gln) + 10 L-glutamyl-tRNA(glu) + L-histidyl-tRNA(his) + 4 L-isoleucyl-tRNA(ile) + 6 L-leucyl-tRNA(leu) + 12 L-lysyl-tRNA(lys) + 3 L-methionyl-tRNA(met) + 9 L-phenylalanyl-tRNA(phe) + 3 L-prolyl-tRNA(pro) + 7 L-seryl-tRNA(ser) + 4 L-threonyl-tRNA(thr) + L-tryptophanyl-tRNA(trp) + L-tyrosyl-tRNA(tyr) + 11 L-valyl-tRNA(val) => 315 ADP + 415 H+ + 315 Pi + thioredoxin + 8 tRNA(ala) + 3 tRNA(asn) + 7 tRNA(asp) + 5 tRNA(cys) + 5 tRNA(gln) + 10 tRNA(glu) + 5 tRNA(gly) + tRNA(his) + 4 tRNA(ile) + 6 tRNA(leu) + 12 tRNA(lys) + 3 tRNA(met) + 9 tRNA(phe) + 3 tRNA(pro) + 7 tRNA(ser) + 4 tRNA(thr) + tRNA(trp) + tRNA(tyr) + 11 tRNA(val)  (cytosol)
   Evidence: PMID 14702039, 15164053, 16097034, 1874447, 1998498, 2176490, 2785919, 3170595 Closed in the default model.

18. MAR05168
   498 ATP + 10 glycyl-tRNA(gly) + 499 H2O + 11 L-alanyl-tRNA(ala) + 9 L-arginyl-tRNA(arg) + 4 L-asparaginyl-tRNA(asn) + 12 L-aspartyl-tRNA(asp) + 3 L-cysteinyl-tRNA(cys) + 10 L-glutaminyl-tRNA(gln) + 6 L-glutamyl-tRNA(glu) + 3 L-histidyl-tRNA(his) + 9 L-isoleucyl-tRNA(ile) + 15 L-leucyl-tRNA(leu) + 11 L-lysyl-tRNA(lys) + 4 L-methionyl-tRNA(met) + 6 L-phenylalanyl-tRNA(phe) + 12 L-prolyl-tRNA(pro) + 8 L-seryl-tRNA(ser) + 12 L-threonyl-tRNA(thr) + 2 L-tryptophanyl-tRNA(trp) + 2 L-tyrosyl-tRNA(tyr) + 17 L-valyl-tRNA(val) => 498 ADP + 666 H+ + mitothioredoxin + 498 Pi + 11 tRNA(ala) + 9 tRNA(arg) + 4 tRNA(asn) + 12 tRNA(asp) + 3 tRNA(cys) + 10 tRNA(gln) + 6 tRNA(glu) + 10 tRNA(gly) + 3 tRNA(his) + 9 tRNA(ile) + 15 tRNA(leu) + 11 tRNA(lys) + 4 tRNA(met) + 6 tRNA(phe) + 12 tRNA(pro) + 8 tRNA(ser) + 12 tRNA(thr) + 2 tRNA(trp) + 2 tRNA(tyr) + 17 tRNA(val)  (cytosol)
   Evidence: PMID 10591208, 12032145, 12080052, 15461802, 15489334, 16195549 Closed in the default model.

19. MAR05169
   855 ATP + 21 glycyl-tRNA(gly) + 856 H2O + 21 L-alanyl-tRNA(ala) + 20 L-arginyl-tRNA(arg) + 11 L-asparaginyl-tRNA(asn) + 10 L-aspartyl-tRNA(asp) + 5 L-cysteinyl-tRNA(cys) + 17 L-glutaminyl-tRNA(gln) + 22 L-glutamyl-tRNA(glu) + 6 L-histidyl-tRNA(his) + 10 L-isoleucyl-tRNA(ile) + 31 L-leucyl-tRNA(leu) + 19 L-lysyl-tRNA(lys) + 12 L-methionyl-tRNA(met) + 6 L-phenylalanyl-tRNA(phe) + 12 L-prolyl-tRNA(pro) + 20 L-seryl-tRNA(ser) + 12 L-threonyl-tRNA(thr) + 5 L-tryptophanyl-tRNA(trp) + 4 L-tyrosyl-tRNA(tyr) + 21 L-valyl-tRNA(val) => 855 ADP + 1147 H+ + 855 Pi + STAR + 21 tRNA(ala) + 20 tRNA(arg) + 11 tRNA(asn) + 10 tRNA(asp) + 5 tRNA(cys) + 17 tRNA(gln) + 22 tRNA(glu) + 21 tRNA(gly) + 6 tRNA(his) + 10 tRNA(ile) + 31 tRNA(leu) + 19 tRNA(lys) + 12 tRNA(met) + 6 tRNA(phe) + 12 tRNA(pro) + 20 tRNA(ser) + 12 tRNA(thr) + 5 tRNA(trp) + 4 tRNA(tyr) + 21 tRNA(val)  (cytosol) Closed in the default model.

20. MAR05170
   579 ATP + 13 glycyl-tRNA(gly) + 580 H2O + 10 L-alanyl-tRNA(ala) + 4 L-arginyl-tRNA(arg) + 3 L-asparaginyl-tRNA(asn) + 9 L-aspartyl-tRNA(asp) + 8 L-cysteinyl-tRNA(cys) + 4 L-glutaminyl-tRNA(gln) + 11 L-glutamyl-tRNA(glu) + 3 L-histidyl-tRNA(his) + 12 L-isoleucyl-tRNA(ile) + 28 L-leucyl-tRNA(leu) + 11 L-lysyl-tRNA(lys) + 4 L-methionyl-tRNA(met) + 5 L-phenylalanyl-tRNA(phe) + 19 L-prolyl-tRNA(pro) + 20 L-seryl-tRNA(ser) + 10 L-threonyl-tRNA(thr) + 3 L-tryptophanyl-tRNA(trp) + 4 L-tyrosyl-tRNA(tyr) + 12 L-valyl-tRNA(val) => 579 ADP + GM2A + 767 H+ + 579 Pi + 10 tRNA(ala) + 4 tRNA(arg) + 3 tRNA(asn) + 9 tRNA(asp) + 8 tRNA(cys) + 4 tRNA(gln) + 11 tRNA(glu) + 13 tRNA(gly) + 3 tRNA(his) + 12 tRNA(ile) + 28 tRNA(leu) + 11 tRNA(lys) + 4 tRNA(met) + 5 tRNA(phe) + 19 tRNA(pro) + 20 tRNA(ser) + 10 tRNA(thr) + 3 tRNA(trp) + 4 tRNA(tyr) + 12 tRNA(val)  (cytosol) Closed in the default model.

21. MAR05171
   975 ATP + 28 glycyl-tRNA(gly) + 976 H2O + 38 L-alanyl-tRNA(ala) + 23 L-arginyl-tRNA(arg) + 5 L-asparaginyl-tRNA(asn) + 14 L-aspartyl-tRNA(asp) + 6 L-cysteinyl-tRNA(cys) + 7 L-glutaminyl-tRNA(gln) + 15 L-glutamyl-tRNA(glu) + 10 L-histidyl-tRNA(his) + 6 L-isoleucyl-tRNA(ile) + 37 L-leucyl-tRNA(leu) + 14 L-lysyl-tRNA(lys) + 14 L-methionyl-tRNA(met) + 10 L-phenylalanyl-tRNA(phe) + 26 L-prolyl-tRNA(pro) + 25 L-seryl-tRNA(ser) + 10 L-threonyl-tRNA(thr) + 3 L-tryptophanyl-tRNA(trp) + 14 L-tyrosyl-tRNA(tyr) + 20 L-valyl-tRNA(val) => 975 ADP + apocytochrome-C + 1308 H+ + 975 Pi + 38 tRNA(ala) + 23 tRNA(arg) + 5 tRNA(asn) + 14 tRNA(asp) + 6 tRNA(cys) + 7 tRNA(gln) + 15 tRNA(glu) + 28 tRNA(gly) + 10 tRNA(his) + 6 tRNA(ile) + 37 tRNA(leu) + 14 tRNA(lys) + 14 tRNA(met) + 10 tRNA(phe) + 26 tRNA(pro) + 25 tRNA(ser) + 10 tRNA(thr) + 3 tRNA(trp) + 14 tRNA(tyr) + 20 tRNA(val)  (cytosol) Closed in the default model.

22. MAR05172
   1050 ATP + 18 glycyl-tRNA(gly) + 1051 H2O + 22 L-alanyl-tRNA(ala) + 12 L-arginyl-tRNA(arg) + 12 L-asparaginyl-tRNA(asn) + 26 L-aspartyl-tRNA(asp) + 6 L-cysteinyl-tRNA(cys) + 14 L-glutaminyl-tRNA(gln) + 15 L-glutamyl-tRNA(glu) + 9 L-histidyl-tRNA(his) + 12 L-isoleucyl-tRNA(ile) + 39 L-leucyl-tRNA(leu) + 18 L-lysyl-tRNA(lys) + 8 L-methionyl-tRNA(met) + 20 L-phenylalanyl-tRNA(phe) + 15 L-prolyl-tRNA(pro) + 31 L-seryl-tRNA(ser) + 25 L-threonyl-tRNA(thr) + 7 L-tryptophanyl-tRNA(trp) + 13 L-tyrosyl-tRNA(tyr) + 28 L-valyl-tRNA(val) => 1050 ADP + glycogenin + 1389 H+ + 1050 Pi + 22 tRNA(ala) + 12 tRNA(arg) + 12 tRNA(asn) + 26 tRNA(asp) + 6 tRNA(cys) + 14 tRNA(gln) + 15 tRNA(glu) + 18 tRNA(gly) + 9 tRNA(his) + 12 tRNA(ile) + 39 tRNA(leu) + 18 tRNA(lys) + 8 tRNA(met) + 20 tRNA(phe) + 15 tRNA(pro) + 31 tRNA(ser) + 25 tRNA(thr) + 7 tRNA(trp) + 13 tRNA(tyr) + 28 tRNA(val)  (cytosol)
   Evidence: PMID 10395894, 10721716, 15489334, 8602861, 8661012 Closed in the default model.

23. MAR05174
   1425 ATP + 32 glycyl-tRNA(gly) + 1426 H2O + 34 L-alanyl-tRNA(ala) + 22 L-arginyl-tRNA(arg) + 20 L-asparaginyl-tRNA(asn) + 22 L-aspartyl-tRNA(asp) + 10 L-cysteinyl-tRNA(cys) + 13 L-glutaminyl-tRNA(gln) + 31 L-glutamyl-tRNA(glu) + 16 L-histidyl-tRNA(his) + 25 L-isoleucyl-tRNA(ile) + 38 L-leucyl-tRNA(leu) + 35 L-lysyl-tRNA(lys) + 7 L-methionyl-tRNA(met) + 21 L-phenylalanyl-tRNA(phe) + 20 L-prolyl-tRNA(pro) + 43 L-seryl-tRNA(ser) + 25 L-threonyl-tRNA(thr) + 9 L-tryptophanyl-tRNA(trp) + 17 L-tyrosyl-tRNA(tyr) + 35 L-valyl-tRNA(val) => 1425 ADP + 1904 H+ + LPL + 1425 Pi + 34 tRNA(ala) + 22 tRNA(arg) + 20 tRNA(asn) + 22 tRNA(asp) + 10 tRNA(cys) + 13 tRNA(gln) + 31 tRNA(glu) + 32 tRNA(gly) + 16 tRNA(his) + 25 tRNA(ile) + 38 tRNA(leu) + 35 tRNA(lys) + 7 tRNA(met) + 21 tRNA(phe) + 20 tRNA(pro) + 43 tRNA(ser) + 25 tRNA(thr) + 9 tRNA(trp) + 17 tRNA(tyr) + 35 tRNA(val)  (cytosol) Closed in the default model.

24. PROTEIN_BS
   0.6 alanine + 0.377 arginine + 0.2881 asparagine + 0.359 aspartate + 0.145 cysteine + 0.386 glutamate + 0.322 glutamine + 0.538 glycine + 0.143 histidine + 0.324 isoleucine + 0.564 leucine + 0.57 lysine + 0.138 methionine + 0.219 phenylalanine + 0.313 proline + 0.43 serine + 0.386 threonine + 0.044 tryptophan + 0.182 tyrosine + 0.416 valine => [protein]  (cytosol) Closed in the default model.

Genes: ALB, SERPINA3, SERPINA1, APOB, APOC1, APOC2, APOC3, FGA, PLG, F2, TFRC, APOE, BMP1

Subsystem: Protein assembly